One subsystem of iML1515_trimmed_glc (PhysiCelldFBA/dfba_sbml_models), a genome-scale metabolic model of Escherichia coli str. K-12 substr. MG1655: 12 reactions and 14 genes.
The model file names no subsystems; reactions are grouped by the subsystem or pathway that their identifiers have in BiGG, VMH, KEGG or MetaCyc, so a group may be only a fragment of its pathway.

1. Glucose 6-phosphate dehydrogenase, EC 1.1.1.363, 1.1.1.49
   D-Glucose 6-phosphate + NADP+ → 6-phospho-D-glucono-1,5-lactone + H+ + NADPH  (cytosol)
   Genes: zwf

2. 6-phosphogluconolactonase, EC 3.1.1.31
   6-phospho-D-glucono-1,5-lactone + H2O → 6-Phospho-D-gluconate + H+  (cytosol)
   Genes: pgl

3. 6-phosphogluconate dehydratase, EC 4.2.1.12
   6-Phospho-D-gluconate → 2-Dehydro-3-deoxy-D-gluconate 6-phosphate + H2O  (cytosol)
   Genes: edd

4. 2-dehydro-3-deoxy-phosphogluconate aldolase, EC 4.1.2.14, 4.1.2.55
   2-Dehydro-3-deoxy-D-gluconate 6-phosphate → Glyceraldehyde 3-phosphate + Pyruvate  (cytosol)
   Genes: eda

5. Transaldolase, EC 2.2.1.2
   Glyceraldehyde 3-phosphate + Sedoheptulose 7-phosphate ⇌ D-Erythrose 4-phosphate + D-Fructose 6-phosphate  (cytosol)
   Genes: talB or talA

6. Transketolase, EC 2.2.1.1
   D-Erythrose 4-phosphate + D-Xylulose 5-phosphate ⇌ D-Fructose 6-phosphate + Glyceraldehyde 3-phosphate  (cytosol)
   Genes: tktA or tktB

7. Transketolase, EC 2.2.1.1
   Alpha-D-Ribose 5-phosphate + D-Xylulose 5-phosphate ⇌ Glyceraldehyde 3-phosphate + Sedoheptulose 7-phosphate  (cytosol)
   Genes: tktA or tktB

8. Phosphofructokinase (s7p), EC 2.7.1.11
   ATP + Sedoheptulose 7-phosphate → ADP + H+ + Sedoheptulose 1,7-bisphosphate  (cytosol)
   Genes: pfkA

9. Sedoheptulose 1,7-bisphosphate D-glyceraldehyde-3-phosphate-lyase, EC 4.1.2.13
   Sedoheptulose 1,7-bisphosphate → Dihydroxyacetone phosphate + D-Erythrose 4-phosphate  (cytosol)
   Genes: fbaA

10. Phosphogluconate dehydrogenase, EC 1.1.1.44, 1.1.1.351
   6-Phospho-D-gluconate + NADP+ → CO2 + NADPH + D-Ribulose 5-phosphate  (cytosol)
   Genes: gnd

11. Ribulose 5-phosphate 3-epimerase, EC 5.1.3.1
   D-Ribulose 5-phosphate ⇌ D-Xylulose 5-phosphate  (cytosol)
   Genes: rpe

12. Ribose-5-phosphate isomerase, EC 5.3.1.6
   Alpha-D-Ribose 5-phosphate ⇌ D-Ribulose 5-phosphate  (cytosol)
   Genes: rpiA or rpiB

Genes: pfkA, eda, pgl, rpe, talB, talA, tktA, tktB, edd, gnd, zwf, fbaA, rpiA, rpiB

Subsystem: Pentose phosphate pathway